AGORA2 Bacillus thuringiensis serovar thuringiensis str IS5056: Transport, extracellular (part 1 of 2)
Organism: Bacillus thuringiensis serovar thuringiensis str IS5056
190 reactions and 232 genes.

1. 1,2 diacylglycerol transport (extracellular to cytoplasm, n-C18:0) (12DGR180ti)
   1,2-Diacyl-sn-glycerol (dioctadecanoyl, n-C18:0) [extracellular space] -> 1,2-Diacyl-sn-glycerol (dioctadecanoyl, n-C18:0) [cytosol]

2. 2-Hydroxyphenylacetate transport in via proton symport reversible (2HYOXPLACt2r)
   2-Hydroxyphenylacetate [extracellular space] + H+ [extracellular space] <-> 2-Hydroxyphenylacetate [cytosol] + H+ [cytosol]

3. 3-Hydroxyphenylacetate transport in via proton symport reversible (33HPHACt2r)
   3-Hydroxyphenylacetate [extracellular space] + H+ [extracellular space] <-> 3-Hydroxyphenylacetate [cytosol] + H+ [cytosol]

4. (3,4-dihydroxyphenyl)acetate transport in via proton symport reversible (34DHPHAt2r)
   (3,4-dihydroxyphenyl)acetate [extracellular space] + H+ [extracellular space] <-> (3,4-dihydroxyphenyl)acetate [cytosol] + H+ [cytosol]

5. 5-aminosalicylic acid permease (5ASAp)
   5-Aminosalicylic Acid (Mesalamine) [extracellular space] <-> 5-Aminosalicylic Acid (Mesalamine) [cytosol]

6. 5-Fluorouracil transport via Faciliated Diffusion (5FURAt)
   5-Fluorouracil [extracellular space] <-> 5-Fluorouracil [cytosol]
   Genes: 1286404.3.4627.peg

7. Transport of 5-S-Methyl-5-Thioadenosine (5MTAte)
   5-Methylthioadenosine [extracellular space] <-> 5-Methylthioadenosine [cytosol]

8. Transport of 4-Aminobutyrate  via Proton Symport, Reversible (ABUTt2r)
   4-Aminobutanoate [extracellular space] + H+ [extracellular space] <-> 4-Aminobutanoate [cytosol] + H+ [cytosol]
   Genes: H175_RS18515

9. N-Acetyl-5-Aminosalicylic Acid permease (AC5ASAp)
   N-Acetyl-5-Aminosalicylic Acid [cytosol] <-> N-Acetyl-5-Aminosalicylic Acid [extracellular space]

10. Acetoacetate Transport via Proton Symport (ACACt2)
   Acetoacetate [extracellular space] + H+ [extracellular space] <-> Acetoacetate [cytosol] + H+ [cytosol]
   Genes: H175_RS16340

11. Acetaldehyde Reversible Transport (ACALDt)
   Acetaldehyde [extracellular space] <-> Acetaldehyde [cytosol]

12. N-acetylglucosamine transport via proton symport irreversible (ACGAMt2)
   N-acetyl-D-glucosamine [extracellular space] + H+ [extracellular space] -> N-acetyl-D-glucosamine [cytosol] + H+ [cytosol]

13. N-Acetyl-D-glucosamine transport via PEP:Pyr PTS (ACGApts), EC 2.7.1.69
   N-acetyl-D-glucosamine [extracellular space] + Phosphoenolpyruvate [cytosol] -> N-acetyl-D-glucosamine 6-phosphate(2-) [cytosol] + Pyruvate [cytosol]
   Genes: H175_RS20440 and unknown gene and (H175_RS02385 or H175_RS20450) and (H175_RS02385 or H175_RS20450)

14. N-Acetylisoniazid permease (ACISNZDp)
   N-Acetylisoniazid [cytosol] <-> N-Acetylisoniazid [extracellular space]

15. R acetoin diffusion (ACTNdiff)
   (R)-Acetoin [extracellular space] <-> (R)-Acetoin [cytosol]

16. acetate transporter (ACtr)
   Acetate [extracellular space] <-> Acetate [cytosol]

17. Adenosylcobalamin transport via ABC system (ADOCBLabc)
   Adenosylcobalamin [extracellular space] + ATP [cytosol] + H2O [cytosol] -> Adenosylcobalamin [cytosol] + ADP [cytosol] + H+ [cytosol] + phosphate [cytosol]
   Genes: 1286404.3.4487_54.peg

18. L-alanyl-L-aspartate transport via ABC system (ALAASPabc)
   L-alanyl-L-aspartate [extracellular space] + ATP [cytosol] + H2O [cytosol] -> ADP [cytosol] + L-alanyl-L-aspartate [cytosol] + H+ [cytosol] + phosphate [cytosol]
   Genes: (H175_RS01010 or H175_RS01175 or H175_RS06000 or H175_RS04790) or (H175_RS01000 or H175_RS11760 or H175_RS05990 or H175_RS04780 or H175_RS04325 or H175_RS11245) or (H175_RS03270 or H175_RS04785 or H175_RS05995 or H175_RS01005 or H175_RS01170) or (H175_RS17870 or H175_RS01015 or H175_RS31335 or H175_RS04515 or H175_RS03250 or H175_RS10240 or H175_RS01035 or H175_RS17890 or H175_RS06010 or H175_RS17885 or H175_RS14630 or H175_RS05980 or H175_RS04770 or H175_RS14475 or H175_RS01030 or H175_RS09040)

19. L-alanyl-L-glutamine transport via ABC system (ALAGLNabc)
   L-alanyl-L-glutamine [extracellular space] + ATP [cytosol] + H2O [cytosol] -> ADP [cytosol] + L-alanyl-L-glutamine [cytosol] + H+ [cytosol] + phosphate [cytosol]
   Genes: (H175_RS04790 or H175_RS01175 or H175_RS06000 or H175_RS01010) or (H175_RS04780 or H175_RS11760 or H175_RS05990 or H175_RS01000 or H175_RS11245 or H175_RS04325) or (H175_RS05995 or H175_RS04785 or H175_RS03270 or H175_RS01170 or H175_RS01005) or (H175_RS06010 or H175_RS17885 or H175_RS04770 or H175_RS05980 or H175_RS14630 or H175_RS14475 or H175_RS09040 or H175_RS01030 or H175_RS01015 or H175_RS17870 or H175_RS04515 or H175_RS31335 or H175_RS01035 or H175_RS17890 or H175_RS10240 or H175_RS03250)

20. L-alanyl-L-glutamate transport via ABC system (ALAGLUabc)
   L-alanyl-L-glutamate [extracellular space] + ATP [cytosol] + H2O [cytosol] -> ADP [cytosol] + L-alanyl-L-glutamate [cytosol] + H+ [cytosol] + phosphate [cytosol]
   Genes: (H175_RS01010 or H175_RS04790 or H175_RS01175 or H175_RS06000) or (H175_RS11760 or H175_RS05990 or H175_RS01000 or H175_RS04780 or H175_RS04325 or H175_RS11245) or (H175_RS05995 or H175_RS03270 or H175_RS04785 or H175_RS01005 or H175_RS01170) or (H175_RS14475 or H175_RS09040 or H175_RS01030 or H175_RS05980 or H175_RS14630 or H175_RS04770 or H175_RS17885 or H175_RS06010 or H175_RS10240 or H175_RS03250 or H175_RS17890 or H175_RS01035 or H175_RS31335 or H175_RS04515 or H175_RS01015 or H175_RS17870)

21. L-alanylglycine transport via ABC system (ALAGLYabc)
   L-alanylglycine [extracellular space] + ATP [cytosol] + H2O [cytosol] -> ADP [cytosol] + L-alanylglycine [cytosol] + H+ [cytosol] + phosphate [cytosol]
   Genes: (H175_RS01010 or H175_RS06000 or H175_RS01175 or H175_RS04790) or (H175_RS04780 or H175_RS01000 or H175_RS11760 or H175_RS05990 or H175_RS11245 or H175_RS04325) or (H175_RS04785 or H175_RS03270 or H175_RS05995 or H175_RS01170 or H175_RS01005) or (H175_RS17870 or H175_RS01015 or H175_RS31335 or H175_RS04515 or H175_RS03250 or H175_RS10240 or H175_RS17890 or H175_RS01035 or H175_RS06010 or H175_RS17885 or H175_RS14630 or H175_RS05980 or H175_RS04770 or H175_RS09040 or H175_RS14475 or H175_RS01030)

22. L-alanyl-L-histidine transport via ABC system (ALAHISabc)
   L-alanyl-L-histidine [extracellular space] + ATP [cytosol] + H2O [cytosol] -> ADP [cytosol] + L-alanyl-L-histidine [cytosol] + H+ [cytosol] + phosphate [cytosol]
   Genes: (H175_RS06000 or H175_RS01175 or H175_RS04790 or H175_RS01010) or (H175_RS04325 or H175_RS11245 or H175_RS11760 or H175_RS01000 or H175_RS05990 or H175_RS04780) or (H175_RS01005 or H175_RS01170 or H175_RS03270 or H175_RS04785 or H175_RS05995) or (H175_RS17890 or H175_RS01035 or H175_RS03250 or H175_RS10240 or H175_RS04515 or H175_RS31335 or H175_RS17870 or H175_RS01015 or H175_RS14475 or H175_RS01030 or H175_RS09040 or H175_RS04770 or H175_RS14630 or H175_RS05980 or H175_RS17885 or H175_RS06010)

23. L-alanyl-L-leucine transport via ABC system (ALALEUabc)
   L-alanyl-L-leucine [extracellular space] + ATP [cytosol] + H2O [cytosol] -> ADP [cytosol] + L-alanyl-L-leucine [cytosol] + H+ [cytosol] + phosphate [cytosol]
   Genes: (H175_RS01010 or H175_RS01175 or H175_RS06000 or H175_RS04790) or (H175_RS04325 or H175_RS11245 or H175_RS01000 or H175_RS11760 or H175_RS05990 or H175_RS04780) or (H175_RS01005 or H175_RS01170 or H175_RS03270 or H175_RS04785 or H175_RS05995) or (H175_RS01035 or H175_RS17890 or H175_RS03250 or H175_RS10240 or H175_RS04515 or H175_RS31335 or H175_RS17870 or H175_RS01015 or H175_RS14475 or H175_RS09040 or H175_RS01030 or H175_RS04770 or H175_RS14630 or H175_RS05980 or H175_RS17885 or H175_RS06010)

24. Transport of Alanine via Pat4 (ALAPAT4te)
   L-alanine [extracellular space] <-> L-alanine [cytosol]
   Genes: 1286404.3.689.peg

25. L-alanyl-L-threonine transport via ABC system (ALATHRabc)
   L-alanyl-L-threonine [extracellular space] + ATP [cytosol] + H2O [cytosol] -> ADP [cytosol] + L-alanyl-L-threonine [cytosol] + H+ [cytosol] + phosphate [cytosol]
   Genes: (H175_RS04790 or H175_RS06000 or H175_RS01175 or H175_RS01010) or (H175_RS11760 or H175_RS05990 or H175_RS01000 or H175_RS04780 or H175_RS04325 or H175_RS11245) or (H175_RS05995 or H175_RS03270 or H175_RS04785 or H175_RS01005 or H175_RS01170) or (H175_RS06010 or H175_RS17885 or H175_RS05980 or H175_RS14630 or H175_RS04770 or H175_RS09040 or H175_RS14475 or H175_RS01030 or H175_RS01015 or H175_RS17870 or H175_RS31335 or H175_RS04515 or H175_RS10240 or H175_RS03250 or H175_RS01035 or H175_RS17890)

26. Alanine-Sodium Symporter (ALAt4)
   L-alanine [extracellular space] + Sodium [extracellular space] -> L-alanine [cytosol] + Sodium [cytosol]
   Genes: H175_RS25815 or H175_RS25760 or H175_RS25820 or H175_RS14380 or H175_RS03150

27. arbutin transport via PEP:Pyr PTS (ARBTpts)
   Arbutin [extracellular space] + Phosphoenolpyruvate [cytosol] -> Arbutin 6-phosphate [cytosol] + Pyruvate [cytosol]
   Genes: unknown genes and H175_RS20440 and unknown genes

28. L arginine transport in via proton symport (ARGt2)
   L-arginine [extracellular space] + H+ [extracellular space] -> L-arginine [cytosol] + H+ [cytosol]
   Genes: H175_RS03760 or H175_RS15150 or H175_RS02355 or H175_RS03175

29. Y+Lat2 Utilized Transport (r1667)
   L-arginine [extracellular space] + Ornithine [cytosol] <-> L-arginine [cytosol] + Ornithine [extracellular space]
   Genes: 1286404.3.2254.peg or 1286404.3.364.peg or 1286404.3.566.peg

30. arsenobetaine transport in via ABC system (ARSENBabc)
   Arsenobetaine [extracellular space] + ATP [cytosol] + H2O [cytosol] -> ADP [cytosol] + Arsenobetaine [cytosol] + H+ [cytosol] + phosphate [cytosol]
   Genes: (H175_RS14165 or H175_RS11310) and (H175_RS14170 or H175_RS11315) and (H175_RS11315 or H175_RS14160)

31. arsenobetaine transport in via proton symport (ARSENBt2)
   Arsenobetaine [extracellular space] + H+ [extracellular space] <-> Arsenobetaine [cytosol] + H+ [cytosol]
   Genes: H175_RS26565 or H175_RS02735

32. arsenite transport via diffusion (ASO3t)
   arsenite [extracellular space] <-> arsenite [cytosol]
   Genes: H175_RS17215 or H175_RS26480 or H175_RS24805

33. Arsenate transport via permease (ASO4t)
   arsenate [extracellular space] <-> arsenate [cytosol]
   Genes: H175_RS24805 or H175_RS26480 or H175_RS17215

34. L-aspartate reversible transport via proton symport (ASPt2r)
   L-aspartate [extracellular space] + H+ [extracellular space] <-> L-aspartate [cytosol] + H+ [cytosol]
   Genes: H175_RS08755 or H175_RS07190

35. Transport of (R)-3-hydroxybutanoate [extraorganism-cytosol](passive) (BHBtp)
   (R)-3-hydroxybutyrate [extracellular space] <-> (R)-3-hydroxybutyrate [cytosol]
   Genes: H175_RS11020

36. Biotin transport via ABC system (BTNabc)
   ATP [cytosol] + Biotin [extracellular space] + H2O [cytosol] -> ADP [cytosol] + Biotin [cytosol] + H+ [cytosol] + phosphate [cytosol]
   Genes: 1286404.3.5036_16.peg

37. butanesulfonate transport via ABC system (BUTSO3abc)
   ATP [cytosol] + butanesulfonate [extracellular space] + H2O [cytosol] -> ADP [cytosol] + butanesulfonate [cytosol] + H+ [cytosol] + phosphate [cytosol]
   Genes: H175_RS14810 and H175_RS14815 and H175_RS14805

38. Butyrate Transport via Proton Symport, Reversible (BUTt2r)
   Butyrate [extracellular space] + H+ [extracellular space] <-> Butyrate [cytosol] + H+ [cytosol]
   Genes: H175_RS16340

39. Benzamide transport via proton symport (BZAMt2r)
   Benzamide [extracellular space] + H+ [extracellular space] <-> Benzamide [cytosol] + H+ [cytosol]

40. beta-glucuronidase reaction product export Benzoate (BZte)
   benzoate [cytosol] -> benzoate [extracellular space]

41. Calcium transport via proton antiport, irreversible (CAt4i)
   calcium(2+) [extracellular space] + H+ [cytosol] -> calcium(2+) [cytosol] + H+ [extracellular space]
   Genes: H175_RS02295

42. cadmium transport out via ABC system (CD2abc1), EC 3.6.3.3, 3.6.3.46
   ATP [cytosol] + Cadmium [cytosol] + H2O [cytosol] -> ADP [cytosol] + Cadmium [extracellular space] + H+ [cytosol] + phosphate [cytosol]
   Genes: H175_RS02250 or H175_RS18545

43. cadmium transport out via antiport, reversible (CD2t6r)
   Cadmium [cytosol] + H+ [extracellular space] + potassium [extracellular space] <-> Cadmium [extracellular space] + H+ [cytosol] + potassium [cytosol]
   Genes: H175_RS08560

44. potassium transport via uniport reversible (facilitated diffusion) (Kt1r)
   potassium [extracellular space] <-> potassium [cytosol]

45. potassium proton antiporter irreversible (Kt3)
   H+ [extracellular space] + potassium [cytosol] -> H+ [cytosol] + potassium [extracellular space]
   Genes: H175_RS06585 or H175_RS20085

46. H+/K+ Gastric/Non-Gastric P-ATPase And ABC ATPase (HKt), EC 3.6.3.10, 3.6.3.12
   ATP [cytosol] + H2O [cytosol] + potassium [extracellular space] -> ADP [cytosol] + H+ [extracellular space] + potassium [cytosol] + phosphate [cytosol]
   Genes: H175_RS04045 or H175_RS04040 or H175_RS04050

47. Zinc transport out via antiport (ZN2t4)
   H+ [extracellular space] + potassium [extracellular space] + Zinc [cytosol] <-> H+ [cytosol] + potassium [cytosol] + Zinc [extracellular space]
   Genes: H175_RS08560

48. zinc transport via ABC system (ZNabc), EC 3.6.3.5
   ATP [cytosol] + H2O [cytosol] + Zinc [extracellular space] -> ADP [cytosol] + H+ [cytosol] + phosphate [cytosol] + Zinc [cytosol]
   Genes: H175_RS21640 and H175_RS10215 and H175_RS21645

49. cellobiose transport via PEPPyr PTS (CELBpts)
   cellobiose [extracellular space] + Phosphoenolpyruvate [cytosol] -> 6-Phospho-beta-D-glucosyl-(1,4)-D-glucose [cytosol] + Pyruvate [cytosol]
   Genes: ((H175_RS26400 or H175_RS26425 or H175_RS04280) and (H175_RS04270 or H175_RS26395 or H175_RS26420)) or (H175_RS04275 or H175_RS26430 or H175_RS26405)

50. L-cysteinylglycine transport via ABC system (CGLYabc)
   ATP [cytosol] + L-cysteinylglycine [extracellular space] + H2O [cytosol] -> ADP [cytosol] + L-cysteinylglycine [cytosol] + H+ [cytosol] + phosphate [cytosol]
   Genes: (H175_RS01010 or H175_RS06000 or H175_RS01175 or H175_RS04790) or (H175_RS04325 or H175_RS11245 or H175_RS11760 or H175_RS01000 or H175_RS05990 or H175_RS04780) or (H175_RS01005 or H175_RS01170 or H175_RS05995 or H175_RS03270 or H175_RS04785) or (H175_RS01015 or H175_RS17870 or H175_RS04515 or H175_RS31335 or H175_RS01035 or H175_RS17890 or H175_RS10240 or H175_RS03250 or H175_RS06010 or H175_RS17885 or H175_RS04770 or H175_RS05980 or H175_RS14630 or H175_RS01030 or H175_RS14475 or H175_RS09040)

51. choline transport via proton symport, reversible (CHLt2r)
   Choline [extracellular space] + H+ [extracellular space] <-> Choline [cytosol] + H+ [cytosol]
   Genes: H175_RS27640

52. citrate transport in via proton symport (CITt2)
   Citrate [extracellular space] + H+ [extracellular space] -> Citrate [cytosol] + H+ [cytosol]

53. CO2 Transporter via Diffusion (CO2t)
   CO2 [extracellular space] <-> CO2 [cytosol]

54. cobalt transport in/out via permease (no H+) (COBALTt5)
   Co2+ [cytosol] <-> Co2+ [extracellular space]
   Genes: H175_RS20625 or H175_RS10285 or H175_RS15695

55. Crotono-betaine ABC transport (CTBTabc)
   ATP [cytosol] + crotonobetaine [extracellular space] + H2O [cytosol] -> ADP [cytosol] + crotonobetaine [cytosol] + H+ [cytosol] + phosphate [cytosol]
   Genes: (H175_RS14160 or H175_RS11315) and (H175_RS14165 or H175_RS11310) and (H175_RS14170 or H175_RS11315)

56. L-cysteine transport via ABC system (CYSabc), EC 3.6.3.21
   ATP [cytosol] + L-cysteine [extracellular space] + H2O [cytosol] -> ADP [cytosol] + L-cysteine [cytosol] + H+ [cytosol] + phosphate [cytosol]
   Genes: 1286404.3.3563_19.peg

57. D-Alanine Transport via Proton Symport (DALAt2r)
   D-alanine [extracellular space] + H+ [extracellular space] <-> D-alanine [cytosol] + H+ [cytosol]
   Genes: H175_RS03705 or (H175_RS03705 and unknown gene)

58. Dextrin uptake via ABC transporter (DEXTRINabc)
   ATP [cytosol] + Dextrin [extracellular space] + H2O [cytosol] -> ADP [cytosol] + Dextrin [cytosol] + H+ [cytosol] + phosphate [cytosol]

59. Gemcitabine (2,2-difluorodeoxycytidine) Purine nucleoside ABC transporter (DFDCYTDabc)
   ATP [cytosol] + Gemcitabine [extracellular space] + H2O [cytosol] -> ADP [cytosol] + Gemcitabine [cytosol] + H+ [cytosol] + phosphate [cytosol]

60. 2,2-Difluorodeoxyuridine export (DFDURIte)
   2,2-Difluorodeoxyuridine [cytosol] -> 2,2-Difluorodeoxyuridine [extracellular space]

61. Deoxyribose transport via ABC system (DRIBabc)
   ATP [cytosol] + 2-deoxy-D-ribose [extracellular space] + H2O [cytosol] -> ADP [cytosol] + 2-deoxy-D-ribose [cytosol] + H+ [cytosol] + phosphate [cytosol]
   Genes: H175_RS03315 and H175_RS03310 and H175_RS03300 and H175_RS03305

62. d_Serine transport via proton symport (DSERt2r)
   H+ [extracellular space] + D-serine [extracellular space] <-> H+ [cytosol] + D-serine [cytosol]
   Genes: H175_RS03705

63. ethanesulfonate transport via ABC system (ETHSO3abc)
   ATP [cytosol] + ethanesulfonate [extracellular space] + H2O [cytosol] -> ADP [cytosol] + ethanesulfonate [cytosol] + H+ [cytosol] + phosphate [cytosol]
   Genes: H175_RS14805 and H175_RS14815 and H175_RS14810

64. ethanol reversible transport via proton symport (ETOHt2r)
   Ethanol [extracellular space] + H+ [extracellular space] <-> Ethanol [cytosol] + H+ [cytosol]

65. 5-fluorocytosine transport via Faciliated Diffusion (FCSNt)
   5-Fluorocytosine [extracellular space] <-> 5-Fluorocytosine [cytosol]
   Genes: 1286404.3.4627.peg

66. iron (II) transport via ABC system (FE2abc)
   ATP [cytosol] + Fe2+ [extracellular space] + H2O [cytosol] -> ADP [cytosol] + Fe2+ [cytosol] + H+ [cytosol] + phosphate [cytosol]
   Genes: H175_RS24325 or H175_RS03805 or H175_RS03800

67. iron (III) transport via ABC system (FE3abc), EC 3.6.3.30
   ATP [cytosol] + Fe3+ [extracellular space] + H2O [cytosol] -> ADP [cytosol] + Fe3+ [cytosol] + H+ [cytosol] + phosphate [cytosol]

68. Ferrichrome transport via ABC module (FECRMabc)
   ATP [cytosol] + Ferrichrome [extracellular space] + H2O [cytosol] -> ADP [cytosol] + Ferrichrome [cytosol] + H+ [cytosol] + phosphate [cytosol]
   Genes: unknown gene and (H175_RS17235 or H175_RS27330 or H175_RS01900) and unknown genes

69. iron (III) dicitrate transport via ABC system (FEDCabc)
   ATP [cytosol] + 2 Citrate [extracellular space] + Fe3+ [extracellular space] + H2O [cytosol] -> ADP [cytosol] + 2 Citrate [cytosol] + Fe3+ [cytosol] + H+ [cytosol] + phosphate [cytosol]
   Genes: H175_RS11180 or H175_RS17230

70. formate transport in via proton symport (FORt2r)
   Formate [extracellular space] + H+ [extracellular space] <-> Formate [cytosol] + H+ [cytosol]
   Genes: H175_RS17780 or H175_RS18530

71. D-fructose transport via PEP:Pyr PTS (FRUpts)
   D-Fructose [extracellular space] + Phosphoenolpyruvate [cytosol] -> D-Fructose 1-phosphate [cytosol] + Pyruvate [cytosol]
   Genes: H175_RS18480 and H175_RS20440 and H175_RS18480 and unknown gene and H175_RS18480

72. Galactitol transport via PEP:Pyr PTS (GALTpts)
   galactitol [extracellular space] + Phosphoenolpyruvate [cytosol] -> Galactitol 1-phosphate [cytosol] + Pyruvate [cytosol]
   Genes: unknown genes and H175_RS20440 and unknown genes

73. D-glucosamine transport via PEP:Pyr PTS (GAMpts)
   D-Glucosamine [extracellular space] + Phosphoenolpyruvate [cytosol] -> D-Glucosamine 6-phosphate [cytosol] + Pyruvate [cytosol]
   Genes: unknown gene and H175_RS20440

74. gbbtn[c] ABC transport (GBBTNabc)
   ATP [cytosol] + gamma-butyrobetaine [extracellular space] + H2O [cytosol] -> ADP [cytosol] + gamma-butyrobetaine [cytosol] + H+ [cytosol] + phosphate [cytosol]
   Genes: (H175_RS14160 or H175_RS11315) and (H175_RS14170 or H175_RS11315) and (H175_RS14165 or H175_RS11310)

75. D-gluconate transport via proton symport, reversible (GLCNt2r)
   D-gluconate [extracellular space] + H+ [extracellular space] <-> D-gluconate [cytosol] + H+ [cytosol]
   Genes: H175_RS11270

76. D-glucose transport via ABC system (GLCabc), EC 3.6.3.17
   ATP [cytosol] + D-glucose [extracellular space] + H2O [cytosol] -> ADP [cytosol] + D-glucose [cytosol] + H+ [cytosol] + phosphate [cytosol]

77. D-glucose transport via PEP:Pyr PTS (GLCpts)
   D-glucose [extracellular space] + Phosphoenolpyruvate [cytosol] -> D-Glucose 6-phosphate [cytosol] + Pyruvate [cytosol]
   Genes: unknown genes and H175_RS27015) or (H175_RS20440 and unknown genes and H175_RS27015 and unknown gene) or (H175_RS02055 and H175_RS02055)

78. D-glucose transport in via proton symport (GLCt2)
   D-glucose [extracellular space] + H+ [extracellular space] -> D-glucose [cytosol] + H+ [cytosol]
   Genes: H175_RS30355

79. Transport of L-Glutamine  via Sodium Symport, Reversible (GLNt4)
   L-glutamine [extracellular space] + Sodium [extracellular space] -> L-glutamine [cytosol] + Sodium [cytosol]
   Genes: H175_RS12405

80. L-glutamate transport via proton symport, reversible (GLUt2r)
   L-glutamate [extracellular space] + H+ [extracellular space] <-> L-glutamate [cytosol] + H+ [cytosol]
   Genes: H175_RS06980 or (H175_RS08755 or H175_RS07190)

81. Glycyl-L-asparagine transport via ABC system (GLYASNabc)
   ATP [cytosol] + Glycyl-L-asparagine [extracellular space] + H2O [cytosol] -> ADP [cytosol] + Glycyl-L-asparagine [cytosol] + H+ [cytosol] + phosphate [cytosol]
   Genes: (H175_RS01010 or H175_RS04790 or H175_RS06000 or H175_RS01175) or (H175_RS04780 or H175_RS05990 or H175_RS11760 or H175_RS01000 or H175_RS11245 or H175_RS04325) or (H175_RS01005 or H175_RS01170 or H175_RS03270 or H175_RS04785 or H175_RS05995) or (H175_RS06010 or H175_RS17885 or H175_RS14630 or H175_RS05980 or H175_RS04770 or H175_RS14475 or H175_RS01030 or H175_RS09040 or H175_RS17870 or H175_RS01015 or H175_RS31335 or H175_RS04515 or H175_RS03250 or H175_RS10240 or H175_RS01035 or H175_RS17890)

82. Glycyl-L-aspartate transport via ABC system (GLYASPabc)
   ATP [cytosol] + Glycyl-L-aspartate [extracellular space] + H2O [cytosol] -> ADP [cytosol] + Glycyl-L-aspartate [cytosol] + H+ [cytosol] + phosphate [cytosol]
   Genes: (H175_RS01010 or H175_RS01175 or H175_RS06000 or H175_RS04790) or (H175_RS04780 or H175_RS05990 or H175_RS11760 or H175_RS01000 or H175_RS11245 or H175_RS04325) or (H175_RS03270 or H175_RS04785 or H175_RS05995 or H175_RS01005 or H175_RS01170) or (H175_RS17885 or H175_RS06010 or H175_RS01030 or H175_RS14475 or H175_RS09040 or H175_RS04770 or H175_RS05980 or H175_RS14630 or H175_RS04515 or H175_RS31335 or H175_RS01015 or H175_RS17870 or H175_RS17890 or H175_RS01035 or H175_RS10240 or H175_RS03250)

83. Glycine betaine transport via ABC system (GLYBabc)
   ATP [cytosol] + glycine betaine [extracellular space] + H2O [cytosol] -> ADP [cytosol] + glycine betaine [cytosol] + H+ [cytosol] + phosphate [cytosol]
   Genes: ((H175_RS14160 or H175_RS11315) and (H175_RS11310 or H175_RS14165) and (H175_RS11315 or H175_RS14170)) or (H175_RS14165 or H175_RS11310)

84. Glycine betaine transport via proton symport, reversible (GLYBt2r)
   glycine betaine [extracellular space] + H+ [extracellular space] <-> glycine betaine [cytosol] + H+ [cytosol]
   Genes: H175_RS26565 or H175_RS02735

85. sn-Glycerol 3-phosphate transport via ABC system (GLYC3Pabc), EC 3.6.3.20
   ATP [cytosol] + Glycerol 3-phosphate [extracellular space] + H2O [cytosol] -> ADP [cytosol] + Glycerol 3-phosphate [cytosol] + H+ [cytosol] + phosphate [cytosol]
   Genes: H175_RS02800 or H175_RS02815 or H175_RS02810 or H175_RS02805

86. glycerol-3-phosphate transport in via proton symport irreversible (GLYC3Pti)
   Glycerol 3-phosphate [extracellular space] + H+ [extracellular space] -> Glycerol 3-phosphate [cytosol] + H+ [cytosol]
   Genes: H175_RS03275

87. Gly-Cys ABC transporter (GLYCYSabc)
   ATP [cytosol] + Gly-Cys [extracellular space] + H2O [cytosol] -> ADP [cytosol] + Gly-Cys [cytosol] + H+ [cytosol] + phosphate [cytosol]
   Genes: (H175_RS06000 or H175_RS01175 or H175_RS04790 or H175_RS01010) or (H175_RS11245 or H175_RS04325 or H175_RS04780 or H175_RS11760 or H175_RS01000 or H175_RS05990) or (H175_RS01170 or H175_RS01005 or H175_RS05995 or H175_RS04785 or H175_RS03270) or (H175_RS14475 or H175_RS09040 or H175_RS01030 or H175_RS14630 or H175_RS05980 or H175_RS04770 or H175_RS17885 or H175_RS06010 or H175_RS03250 or H175_RS10240 or H175_RS17890 or H175_RS01035 or H175_RS31335 or H175_RS04515 or H175_RS17870 or H175_RS01015)

88. Glycerol Transport via Channel (GLYCt)
   Glycerol [cytosol] <-> Glycerol [extracellular space]
   Genes: H175_RS05305

89. Glycyl-L-glutamine transport via ABC system (GLYGLNabc)
   ATP [cytosol] + Glycyl-L-glutamine [extracellular space] + H2O [cytosol] -> ADP [cytosol] + Glycyl-L-glutamine [cytosol] + H+ [cytosol] + phosphate [cytosol]
   Genes: (H175_RS04790 or H175_RS01175 or H175_RS06000 or H175_RS01010) or (H175_RS11760 or H175_RS05990 or H175_RS01000 or H175_RS04780 or H175_RS04325 or H175_RS11245) or (H175_RS05995 or H175_RS03270 or H175_RS04785 or H175_RS01005 or H175_RS01170) or (H175_RS05980 or H175_RS14630 or H175_RS04770 or H175_RS14475 or H175_RS01030 or H175_RS09040 or H175_RS06010 or H175_RS17885 or H175_RS10240 or H175_RS03250 or H175_RS01035 or H175_RS17890 or H175_RS01015 or H175_RS17870 or H175_RS31335 or H175_RS04515)

90. Glycyl-L-glutamate transport via ABC system (GLYGLUabc)
   ATP [cytosol] + Glycyl-L-glutamate [extracellular space] + H2O [cytosol] -> ADP [cytosol] + Glycyl-L-glutamate [cytosol] + H+ [cytosol] + phosphate [cytosol]
   Genes: (H175_RS01010 or H175_RS06000 or H175_RS01175 or H175_RS04790) or (H175_RS05990 or H175_RS11760 or H175_RS01000 or H175_RS04780 or H175_RS04325 or H175_RS11245) or (H175_RS01170 or H175_RS01005 or H175_RS04785 or H175_RS03270 or H175_RS05995) or (H175_RS04770 or H175_RS14630 or H175_RS05980 or H175_RS14475 or H175_RS09040 or H175_RS01030 or H175_RS06010 or H175_RS17885 or H175_RS17890 or H175_RS01035 or H175_RS03250 or H175_RS10240 or H175_RS17870 or H175_RS01015 or H175_RS04515 or H175_RS31335)